One subsystem of AGORA2 Escherichia coli 2865200, a genome-scale metabolic model of Escherichia coli 2865200, version 2.01: 132 reactions and 14 genes.

1. 2-methylpropionyl-ACPmalonyl-[acyl-carrier-protein] C-acyltransferase (decarboxylating), EC 2.3.1.41
   2-methylpropionyl-ACP,isobutyryl-ACP + H+ + Malonyl-[acyl-carrier protein] -> 4-methyl-3-oxo-pentanoyl-ACP + acyl carrier protein + CO2  (cytosol)
   Genes: EC2865200_RS18570 and EC2865200_RS18550

2. 4-methyl-3-oxo-pentanoyl-ACPNADP+ oxidoreductase, EC 1.1.1.100
   4-methyl-3-oxo-pentanoyl-ACP + H+ + NADPH <-> 4-methyl-3-hydroxy-pentanoyl-ACP + NADP+  (cytosol)
   Genes: EC2865200_RS18560 or EC2865200_RS03445

3. 3-methylbutanoyl-ACPmalonyl-[acyl-carrier-protein] C-acyltransferase (decarboxylating), EC 2.3.1.41
   3-methylbutanoyl-ACP,isovaleryl-ACP + H+ + Malonyl-[acyl-carrier protein] -> 5-methyl-3-oxo-hexanoyl-ACP + acyl carrier protein + CO2  (cytosol)
   Genes: EC2865200_RS18570 and EC2865200_RS18550

4. 5-methyl-3-oxo-hexanoyl-ACPNADP+ oxidoreductase, EC 1.1.1.100
   5-methyl-3-oxo-hexanoyl-ACP + H+ + NADPH <-> 5-methyl-3-hydroxy-hexanoyl-ACP + NADP+  (cytosol)
   Genes: EC2865200_RS03445 or EC2865200_RS18560

5. 5-methyl-3-hydroxy-hexanoyl-ACP hydro-lyase, EC 4.2.1.59
   5-methyl-3-hydroxy-hexanoyl-ACP -> 5-methyl-trans-hex-2-enoyl-ACP + H2O  (cytosol)

6. 5-methyl-trans-hex-2-enoyl-ACPNAD+ oxidoreductase (A-specific), EC 1.3.1.9
   5-methyl-trans-hex-2-enoyl-ACP + H+ + NADH -> 5-methyl-hexanoyl-ACP + NAD+  (cytosol)
   Genes: EC2865200_RS17580

7. 5-methyl-hexanoyl-ACPmalonyl-[acyl-carrier-protein] C-acyltransferase (decarboxylating), EC 2.3.1.41
   5-methyl-hexanoyl-ACP + H+ + Malonyl-[acyl-carrier protein] -> 7-methyl-3-oxo-octanoyl-ACP + acyl carrier protein + CO2  (cytosol)
   Genes: EC2865200_RS18570 and EC2865200_RS18550

8. 7-methyl-3-oxo-octanoyl-ACPNADP+ oxidoreductase, EC 1.1.1.100
   7-methyl-3-oxo-octanoyl-ACP + H+ + NADPH <-> 7-methyl-3-hydroxy-octanoyl-ACP + NADP+  (cytosol)
   Genes: EC2865200_RS18560 or EC2865200_RS03445

9. 7-methyl-3-hydroxy-octanoyl-ACP hydro-lyase, EC 4.2.1.59
   7-methyl-3-hydroxy-octanoyl-ACP -> 7-methyl-trans-oct-2-enoyl-ACP + H2O  (cytosol)

10. 7-methyl-trans-oct-2-enoyl-ACPNAD+ oxidoreductase (A-specific), EC 1.3.1.9
   7-methyl-trans-oct-2-enoyl-ACP + H+ + NADH -> 7-methyl-octanoyl-ACP + NAD+  (cytosol)
   Genes: EC2865200_RS17580

11. 7-methyl-octanoyl-ACPmalonyl-[acyl-carrier-protein] C-acyltransferase (decarboxylating), EC 2.3.1.41
   7-methyl-octanoyl-ACP + H+ + Malonyl-[acyl-carrier protein] -> 9-methyl-3-oxo-decanoyl-ACP + acyl carrier protein + CO2  (cytosol)
   Genes: EC2865200_RS18550 and EC2865200_RS18570

12. 9-methyl-3-oxo-decanoyl-ACPNADP+ oxidoreductase, EC 1.1.1.100
   9-methyl-3-oxo-decanoyl-ACP + H+ + NADPH <-> 9-methyl-3-hydroxy-decanoyl-ACP + NADP+  (cytosol)
   Genes: EC2865200_RS03445 or EC2865200_RS18560

13. 9-methyl-3-hydroxy-decanoyl-ACP hydro-lyase, EC 4.2.1.59
   9-methyl-3-hydroxy-decanoyl-ACP -> 9-methyl-trans-dec-2-enoyl-ACP + H2O  (cytosol)

14. 9-methyl-trans-dec-2-enoyl-ACPNAD+ oxidoreductase (A-specific), EC 1.3.1.9
   9-methyl-trans-dec-2-enoyl-ACP + H+ + NADH -> 9-methyl-decanoyl-ACP + NAD+  (cytosol)
   Genes: EC2865200_RS17580

15. 9-methyl-decanoyl-ACPmalonyl-[acyl-carrier-protein] C-acyltransferase (decarboxylating), EC 2.3.1.41
   9-methyl-decanoyl-ACP + H+ + Malonyl-[acyl-carrier protein] -> 11-methyl-3-oxo-dodecanoyl-ACP + acyl carrier protein + CO2  (cytosol)
   Genes: EC2865200_RS18550 and EC2865200_RS18570

16. 11-methyl-3-oxo-dodecanoyl-ACPNADP+ oxidoreductase, EC 1.1.1.100
   11-methyl-3-oxo-dodecanoyl-ACP + H+ + NADPH <-> 11-methyl-3-hydroxy-dodecanoyl-ACP + NADP+  (cytosol)
   Genes: EC2865200_RS18560 or EC2865200_RS03445

17. 11-methyl-3-hydroxy-dodecanoyl-ACP hydro-lyase, EC 4.2.1.59
   11-methyl-3-hydroxy-dodecanoyl-ACP -> 11-methyl-trans-dodec-2-enoyl-ACP + H2O  (cytosol)

18. 11-methyl-trans-dodec-2-enoyl-ACPNAD+ oxidoreductase (A-specific), EC 1.3.1.9
   11-methyl-trans-dodec-2-enoyl-ACP + H+ + NADH -> 11-methyl-dodecanoyl-ACP + NAD+  (cytosol)
   Genes: EC2865200_RS17580

19. 11-methyl-dodecanoyl-ACPmalonyl-[acyl-carrier-protein] C-acyltransferase (decarboxylating), EC 2.3.1.41
   11-methyl-dodecanoyl-ACP + H+ + Malonyl-[acyl-carrier protein] -> 13-methyl-3-oxo-tetra-decanoyl-ACP + acyl carrier protein + CO2  (cytosol)
   Genes: EC2865200_RS18550 and EC2865200_RS18570

20. 13-methyl-3-oxo-tetra-decanoyl-ACPNADP+ oxidoreductase, EC 1.1.1.100
   13-methyl-3-oxo-tetra-decanoyl-ACP + H+ + NADPH <-> 13-methyl-3-hydroxy-tetra-decanoyl-ACP + NADP+  (cytosol)
   Genes: EC2865200_RS18560 or EC2865200_RS03445

21. 13-methyl-3-hydroxy-tetra-decanoyl-ACP hydro-lyase, EC 4.2.1.59
   13-methyl-3-hydroxy-tetra-decanoyl-ACP -> 13-methyl-trans-tetra-dec-2-enoyl-ACP + H2O  (cytosol)

22. 13-methyl-trans-tetra-dec-2-enoyl-ACPNAD+ oxidoreductase (A-specific), EC 1.3.1.9
   13-methyl-trans-tetra-dec-2-enoyl-ACP + H+ + NADH -> 13-methyl-tetra-decanoyl-ACP + NAD+  (cytosol)
   Genes: EC2865200_RS17580

23. 13-methyl-tetra-decanoyl-ACPmalonyl-[acyl-carrier-protein] C-acyltransferase (decarboxylating), EC 2.3.1.41
   13-methyl-tetra-decanoyl-ACP + H+ + Malonyl-[acyl-carrier protein] -> 15-methyl-3-oxo-hexa-decanoyl-ACP + acyl carrier protein + CO2  (cytosol)
   Genes: EC2865200_RS18570 and EC2865200_RS18550

24. 15-methyl-3-oxo-hexa-decanoyl-ACPNADP+ oxidoreductase, EC 1.1.1.100
   15-methyl-3-oxo-hexa-decanoyl-ACP + H+ + NADPH <-> 15-methyl-3-hydroxy-hexa-decanoyl-ACP + NADP+  (cytosol)
   Genes: EC2865200_RS18560 or EC2865200_RS03445

25. 15-methyl-3-hydroxy-hexa-decanoyl-ACP hydro-lyase, EC 4.2.1.59
   15-methyl-3-hydroxy-hexa-decanoyl-ACP -> 15-methyl-trans-hexa-dec-2-enoyl-ACP + H2O  (cytosol)

26. 15-methyl-trans-hexa-dec-2-enoyl-ACPNAD+ oxidoreductase (A-specific), EC 1.3.1.9
   15-methyl-trans-hexa-dec-2-enoyl-ACP + H+ + NADH -> 15-methyl-hexa-decanoyl-ACP + NAD+  (cytosol)
   Genes: EC2865200_RS17580

27. 4-methyl-3-oxo-hexanoyl-ACPmalonyl-[acyl-carrier-protein] C-acyltransferase (decarboxylating), EC 2.3.1.41
   2-methylbutanoyl-ACP,2-methylbutyryl-ACP + H+ + Malonyl-[acyl-carrier protein] -> 4-methyl-3-oxo-hexanoyl-ACP + acyl carrier protein + CO2  (cytosol)
   Genes: EC2865200_RS18550 and EC2865200_RS18570

28. 4-methyl-3-oxo-hexanoyl-ACPNADP+ oxidoreductase, EC 1.1.1.100
   4-methyl-3-oxo-hexanoyl-ACP + H+ + NADPH <-> 4-methyl-3-hydroxy-hexanoyl-ACP + NADP+  (cytosol)
   Genes: EC2865200_RS18560 or EC2865200_RS03445

29. 4-methyl-3-hydroxy-hexanoyl-ACP hydro-lyase, EC 4.2.1.59
   4-methyl-3-hydroxy-hexanoyl-ACP -> 4-methyl-trans-hex-2-enoyl-ACP + H2O  (cytosol)

30. 4-methyl-trans-hex-2-enoyl-ACPNAD+ oxidoreductase (A-specific), EC 1.3.1.9
   4-methyl-trans-hex-2-enoyl-ACP + H+ + NADH -> 4-methyl-hexanoyl-ACP + NAD+  (cytosol)
   Genes: EC2865200_RS17580

31. 4-methyl-hexanoyl-ACPmalonyl-[acyl-carrier-protein] C-acyltransferase (decarboxylating), EC 2.3.1.41
   4-methyl-hexanoyl-ACP + H+ + Malonyl-[acyl-carrier protein] -> 6-methyl-3-oxo-octanoyl-ACP + acyl carrier protein + CO2  (cytosol)
   Genes: EC2865200_RS18550 and EC2865200_RS18570

32. 6-methyl-3-oxo-octanoyl-ACPNADP+ oxidoreductase, EC 1.1.1.100
   6-methyl-3-oxo-octanoyl-ACP + H+ + NADPH <-> 6-methyl-3-hydroxy-octanoyl-ACP + NADP+  (cytosol)
   Genes: EC2865200_RS03445 or EC2865200_RS18560

33. 6-methyl-3-hydroxy-octanoyl-ACP hydro-lyase, EC 4.2.1.59
   6-methyl-3-hydroxy-octanoyl-ACP -> 6-methyl-trans-oct-2-enoyl-ACP + H2O  (cytosol)

34. 6-methyl-trans-oct-2-enoyl-ACPNAD+ oxidoreductase (A-specific), EC 1.3.1.9
   6-methyl-trans-oct-2-enoyl-ACP + H+ + NADH -> 6-methyl-octanoyl-ACP + NAD+  (cytosol)
   Genes: EC2865200_RS17580

35. 6-methyl-octanoyl-ACPmalonyl-[acyl-carrier-protein] C-acyltransferase (decarboxylating), EC 2.3.1.41
   6-methyl-octanoyl-ACP + H+ + Malonyl-[acyl-carrier protein] -> 8-methyl-3-oxo-decanoyl-ACP + acyl carrier protein + CO2  (cytosol)
   Genes: EC2865200_RS18570 and EC2865200_RS18550

36. 8-methyl-3-oxo-decanoyl-ACPNADP+ oxidoreductase, EC 1.1.1.100
   8-methyl-3-oxo-decanoyl-ACP + H+ + NADPH <-> 8-methyl-3-hydroxy-decanoyl-ACP + NADP+  (cytosol)
   Genes: EC2865200_RS18560 or EC2865200_RS03445

37. 8-methyl-3-hydroxy-decanoyl-ACP hydro-lyase, EC 4.2.1.59
   8-methyl-3-hydroxy-decanoyl-ACP -> 8-methyl-trans-dec-2-enoyl-ACP + H2O  (cytosol)

38. 8-methyl-trans-dec-2-enoyl-ACPNAD+ oxidoreductase (A-specific), EC 1.3.1.9
   8-methyl-trans-dec-2-enoyl-ACP + H+ + NADH -> 8-methyl-decanoyl-ACP + NAD+  (cytosol)
   Genes: EC2865200_RS17580

39. 8-methyl-decanoyl-ACPmalonyl-[acyl-carrier-protein] C-acyltransferase (decarboxylating), EC 2.3.1.41
   8-methyl-decanoyl-ACP + H+ + Malonyl-[acyl-carrier protein] -> 10-methyl-3-oxo-dodecanoyl-ACP + acyl carrier protein + CO2  (cytosol)
   Genes: EC2865200_RS18550 and EC2865200_RS18570

40. 10-methyl-3-oxo-dodecanoyl-ACPNADP+ oxidoreductase, EC 1.1.1.100
   10-methyl-3-oxo-dodecanoyl-ACP + H+ + NADPH <-> 10-methyl-3-hydroxy-dodecanoyl-ACP + NADP+  (cytosol)
   Genes: EC2865200_RS03445 or EC2865200_RS18560

41. 10-methyl-3-hydroxy-dodecanoyl-ACP hydro-lyase, EC 4.2.1.59
   10-methyl-3-hydroxy-dodecanoyl-ACP -> 10-methyl-trans-dodec-2-enoyl-ACP + H2O  (cytosol)

42. 10-methyl-trans-dodec-2-enoyl-ACPNAD+ oxidoreductase (A-specific), EC 1.3.1.9
   10-methyl-trans-dodec-2-enoyl-ACP + H+ + NADH -> 10-methyl-dodecanoyl-ACP + NAD+  (cytosol)
   Genes: EC2865200_RS17580

43. 10-methyl-dodecanoyl-ACPmalonyl-[acyl-carrier-protein] C-acyltransferase (decarboxylating), EC 2.3.1.41
   10-methyl-dodecanoyl-ACP + H+ + Malonyl-[acyl-carrier protein] -> 12-methyl-3-oxo-tetra-decanoyl-ACP + acyl carrier protein + CO2  (cytosol)
   Genes: EC2865200_RS18570 and EC2865200_RS18550

44. 12-methyl-3-oxo-tetra-decanoyl-ACPNADP+ oxidoreductase, EC 1.1.1.100
   12-methyl-3-oxo-tetra-decanoyl-ACP + H+ + NADPH <-> 12-methyl-3-hydroxy-tetra-decanoyl-ACP + NADP+  (cytosol)
   Genes: EC2865200_RS03445 or EC2865200_RS18560

45. 12-methyl-3-hydroxy-tetra-decanoyl-ACP hydro-lyase, EC 4.2.1.59
   12-methyl-3-hydroxy-tetra-decanoyl-ACP -> 12-methyl-trans-tetra-dec-2-enoyl-ACP + H2O  (cytosol)

46. 12-methyl-trans-tetra-dec-2-enoyl-ACPNAD+ oxidoreductase (A-specific), EC 1.3.1.9
   12-methyl-trans-tetra-dec-2-enoyl-ACP + H+ + NADH -> 12-methyl-tetra-decanoyl-ACP + NAD+  (cytosol)
   Genes: EC2865200_RS17580

47. 12-methyl-tetra-decanoyl-ACPmalonyl-[acyl-carrier-protein] C-acyltransferase (decarboxylating), EC 2.3.1.41
   12-methyl-tetra-decanoyl-ACP + H+ + Malonyl-[acyl-carrier protein] -> 14-methyl-3-oxo-hexa-decanoyl-ACP + acyl carrier protein + CO2  (cytosol)
   Genes: EC2865200_RS18550 and EC2865200_RS18570

48. 14-methyl-3-oxo-hexa-decanoyl-ACPNADP+ oxidoreductase, EC 1.1.1.100
   14-methyl-3-oxo-hexa-decanoyl-ACP + H+ + NADPH <-> 14-methyl-3-hydroxy-hexa-decanoyl-ACP + NADP+  (cytosol)
   Genes: EC2865200_RS03445 or EC2865200_RS18560

49. 14-methyl-3-hydroxy-hexa-decanoyl-ACP hydro-lyase, EC 4.2.1.59
   14-methyl-3-hydroxy-hexa-decanoyl-ACP -> 14-methyl-trans-hexa-dec-2-enoyl-ACP + H2O  (cytosol)

50. 14-methyl-trans-hexa-dec-2-enoyl-ACPNAD+ oxidoreductase (A-specific), EC 1.3.1.9
   14-methyl-trans-hexa-dec-2-enoyl-ACP + H+ + NADH -> 14-methyl-hexa-decanoyl-ACP + NAD+  (cytosol)
   Genes: EC2865200_RS17580

51. 10-methyl-trans-undec-2-enoyl-ACPNAD+ oxidoreductase (A-specific), EC 1.3.1.9
   10-methyl-trans-undec-2-enoyl-ACP + H+ + NADH -> 10-methyl-undecanoyl-ACP + NAD+  (cytosol)
   Genes: EC2865200_RS17580

52. 10-methyl-undecanoyl-ACPmalonyl-[acyl-carrier-protein] C-acyltransferase (decarboxylating), EC 2.3.1.41
   10-methyl-undecanoyl-ACP + H+ + Malonyl-[acyl-carrier protein] -> 12-methyl-3-oxo-tridecanoyl-ACP + acyl carrier protein + CO2  (cytosol)
   Genes: EC2865200_RS18570 and EC2865200_RS18550

53. 12-methyl-3-oxo-tridecanoyl-ACPNADP+ oxidoreductase, EC 1.1.1.100
   12-methyl-3-oxo-tridecanoyl-ACP + H+ + NADPH <-> 12-methyl-3-hydroxy-tridecanoyl-ACP + NADP+  (cytosol)
   Genes: EC2865200_RS03445 or EC2865200_RS18560

54. 12-methyl-trans-tridec-2-enoyl-ACPNAD+ oxidoreductase (A-specific), EC 1.3.1.9
   12-methyl-trans-tridec-2-enoyl-ACP + H+ + NADH -> 12-methyl-tridecanoyl-ACP + NAD+  (cytosol)
   Genes: EC2865200_RS17580

55. 12-methyl-tridecanoyl-ACPmalonyl-[acyl-carrier-protein] C-acyltransferase (decarboxylating), EC 2.3.1.41
   12-methyl-tridecanoyl-ACP + H+ + Malonyl-[acyl-carrier protein] -> 14-methyl-3-oxo-pentadecanoyl-ACP + acyl carrier protein + CO2  (cytosol)
   Genes: EC2865200_RS18550 and EC2865200_RS18570

56. 14-methyl-3-oxo-pentadecanoyl-ACPNADP+ oxidoreductase, EC 1.1.1.100
   14-methyl-3-oxo-pentadecanoyl-ACP + H+ + NADPH <-> 14-methyl-3-hydroxy-pentadecanoyl-ACP + NADP+  (cytosol)
   Genes: EC2865200_RS18560 or EC2865200_RS03445

57. 14-methyl-trans-pentadec-2-enoyl-ACPNAD+ oxidoreductase (A-specific), EC 1.3.1.9
   14-methyl-trans-pentadec-2-enoyl-ACP + H+ + NADH -> 14-methyl-pentadecanoyl-ACP + NAD+  (cytosol)
   Genes: EC2865200_RS17580

58. 4-methyl-trans-pent-2-enoyl-ACPNAD+ oxidoreductase (A-specific), EC 1.3.1.9
   4-methyl-trans-pent-2-enoyl-ACP + H+ + NADH -> 4-methyl-pentanoyl-ACP + NAD+  (cytosol)
   Genes: EC2865200_RS17580

59. 4-methyl-pentanoyl-ACPmalonyl-[acyl-carrier-protein] C-acyltransferase (decarboxylating), EC 2.3.1.41
   4-methyl-pentanoyl-ACP + H+ + Malonyl-[acyl-carrier protein] -> 6-methyl-3-oxo-heptanoyl-ACP + acyl carrier protein + CO2  (cytosol)
   Genes: EC2865200_RS18550 and EC2865200_RS18570

60. 6-methyl-3-oxo-heptanoyl-ACPNADP+ oxidoreductase, EC 1.1.1.100
   6-methyl-3-oxo-heptanoyl-ACP + H+ + NADPH <-> 6-methyl-3-hydroxy-heptanoyl-ACP + NADP+  (cytosol)
   Genes: EC2865200_RS18560 or EC2865200_RS03445

61. 6-methyl-trans-hept-2-enoyl-ACPNAD+ oxidoreductase (A-specific), EC 1.3.1.9
   6-methyl-trans-hept-2-enoyl-ACP + H+ + NADH -> 6-methyl-heptanoyl-ACP + NAD+  (cytosol)
   Genes: EC2865200_RS17580

62. 6-methyl-heptanoyl-ACPmalonyl-[acyl-carrier-protein] C-acyltransferase (decarboxylating), EC 2.3.1.41
   6-methyl-heptanoyl-ACP + H+ + Malonyl-[acyl-carrier protein] -> 8-methyl-3-oxo-nonanoyl-ACP + acyl carrier protein + CO2  (cytosol)
   Genes: EC2865200_RS18550 and EC2865200_RS18570

63. 8-methyl-3-oxo-nonanoyl-ACPNADP+ oxidoreductase, EC 1.1.1.100
   8-methyl-3-oxo-nonanoyl-ACP + H+ + NADPH <-> 8-methyl-3-hydroxy-nonanoyl-ACP + NADP+  (cytosol)
   Genes: EC2865200_RS03445 or EC2865200_RS18560

64. 8-methyl-trans-non-2-enoyl-ACPNAD+ oxidoreductase (A-specific), EC 1.3.1.9
   8-methyl-trans-non-2-enoyl-ACP + H+ + NADH -> 8-methyl-nonanoyl-ACP + NAD+  (cytosol)
   Genes: EC2865200_RS17580

65. 8-methyl-nonanoyl-ACPmalonyl-[acyl-carrier-protein] C-acyltransferase (decarboxylating), EC 2.3.1.41
   8-methyl-nonanoyl-ACP + H+ + Malonyl-[acyl-carrier protein] -> 10-methyl-3-oxo-undecanoyl-ACP + acyl carrier protein + CO2  (cytosol)
   Genes: EC2865200_RS18570 and EC2865200_RS18550

66. 10-methyl-3-oxo-undecanoyl-ACPNADP+ oxidoreductase, EC 1.1.1.100
   10-methyl-3-oxo-undecanoyl-ACP + H+ + NADPH <-> 10-methyl-3-hydroxy-undecanoyl-ACP + NADP+  (cytosol)
   Genes: EC2865200_RS03445 or EC2865200_RS18560

67. 3-hydroxyacyl-CoA dehydratase (3-hydroxyisobutyryl-CoA), EC 4.2.1.17
   2-Methylprop-2-enoyl-CoA + H2O -> (S)-3-Hydroxyisobutyryl-CoA  (cytosol)
   Genes: EC2865200_RS12655 or EC2865200_RS05210

68. 3-hydroxyacyl-CoA ((R)-3-hydroxybutanoyl-CoA), EC 4.2.1.55
   (R)-3-hydroxybutanoyl-CoA(4-) <-> crotonoyl-CoA(4-) + H2O  (cytosol)
   Genes: EC2865200_RS03455

69. 3-hydroxyacyl-CoA dehydratase (3-hydroxybutanoyl-CoA), EC 4.2.1.17
   (S)-3-hydroxybutanoyl-CoA(4-) <-> crotonoyl-CoA(4-) + H2O  (cytosol)
   Genes: EC2865200_RS12655 or EC2865200_RS05210

70. 2-Methylprop-2-enoyl-CoA (2-Methylbut-2-enoyl-CoA), EC 4.2.1.17
   2-methylcrotonoyl-CoA(4-) + H2O <-> (2S,3S)-3-hydroxy-2-methylbutanoyl-CoA(4-)  (cytosol)
   Genes: EC2865200_RS12655 or EC2865200_RS05210

71. 3-hydroxyacyl-CoA dehydrogenase (2-Methylacetoacetyl-CoA), EC 1.1.1.35
   (2S,3S)-3-hydroxy-2-methylbutanoyl-CoA(4-) + NAD+ <-> 2-methylacetoacetyl-CoA(4-) + H+ + NADH  (cytosol)
   Genes: (unknown gene and (EC2865200_RS12655 or EC2865200_RS05210)) or (EC2865200_RS12655 or EC2865200_RS05210)

72. Fatty-Acid- Coenzyme A Ligase (Tetradecanoate), EC 6.2.1.3
   ATP + CoA + tetradecanoate (n-C14:0) -> AMP + Diphosphate + Tetradecanoyl-CoA (n-C14:0CoA)  (cytosol)
   Genes: EC2865200_RS09445 or WP_001295492.1 or EC2865200_RS15285

73. C160 Fatty Acid Activation, EC 6.2.1.3
   ATP + CoA + Hexadecanoate (n-C16:0) -> AMP + Palmitoyl-CoA (n-C16:0CoA) + Diphosphate  (cytosol)
   Genes: EC2865200_RS09445 or WP_001295492.1 or EC2865200_RS15285

74. Fatty-Acid- Coenzyme A Ligase (Hexadecenoate)
   ATP + CoA + Hexadecenoate (n-C16:1) <-> AMP + Hexadecenoyl-CoA (n-C16:1CoA) + Diphosphate  (cytosol)
   Genes: WP_001295492.1 or EC2865200_RS09445 or EC2865200_RS15285

75. C180 Fatty Acid Activation, EC 6.2.1.3
   ATP + CoA + octadecanoate (n-C18:0) -> AMP + Diphosphate + Stearoyl-CoA (n-C18:0CoA)  (cytosol)
   Genes: EC2865200_RS09445 or WP_001295492.1 or EC2865200_RS15285

76. C181 Fatty Acid Activation, EC 6.2.1.3
   ATP + CoA + octadecenoate (n-C18:1) -> AMP + Octadecenoyl-CoA (n-C18:1CoA) + Diphosphate  (cytosol)
   Genes: WP_001295492.1 or EC2865200_RS09445 or EC2865200_RS15285

77. fatty-acid--CoA ligase (ANTEISO15), EC 6.2.1.3
   ATP + CoA + Fatty acid (Anteiso-C15:0) <-> fa4coa,Anteiso-C15:0 CoA Anteisopentadecanoyl-CoA + AMP + Diphosphate  (cytosol)
   Genes: EC2865200_RS15285 or EC2865200_RS09445 or WP_001295492.1

78. fatty-acid--CoA ligase (ANTEISO17), EC 6.2.1.3
   ATP + CoA + Fatty acid (Anteiso-C17:0) <-> fa12coa,Anteiso-C17:0 CoA Anteisoheptadecanoyl-CoA + AMP + Diphosphate  (cytosol)
   Genes: EC2865200_RS09445 or WP_001295492.1 or EC2865200_RS15285

79. fatty-acid--CoA ligase (ISO14), EC 6.2.1.3
   ATP + CoA + Fatty acid (Iso-C14:0) <-> AMP + fa1coa,Iso-C14:0 CoA Isotetradecanoyl-CoA + Diphosphate  (cytosol)
   Genes: EC2865200_RS15285 or EC2865200_RS09445 or WP_001295492.1

80. fatty-acid--CoA ligase (ISO15), EC 6.2.1.3
   ATP + CoA + Fatty acid (Iso-C15:0) <-> AMP + fa3coa,Iso-C15:0 CoA Isopentadecanoyl-CoA + Diphosphate  (cytosol)
   Genes: EC2865200_RS09445 or WP_001295492.1 or EC2865200_RS15285

81. fatty-acid--CoA ligase (ISO16), EC 6.2.1.3
   ATP + CoA + Fatty acid (iso-C16:0) <-> AMP + fa6coa,Iso-C16:0 CoA Isohexadecanoyl-CoA + Diphosphate  (cytosol)
   Genes: EC2865200_RS15285 or WP_001295492.1 or EC2865200_RS09445

82. fatty-acid--CoA ligase (ISO17), EC 6.2.1.3
   ATP + CoA + Fatty acid (Iso-C17:0) <-> AMP + fa11coa, Iso-C17:0 CoA Isoheptadecanoyl-CoA + Diphosphate  (cytosol)
   Genes: EC2865200_RS09445 or WP_001295492.1 or EC2865200_RS15285

83. 3-hydroxyacyl-CoA dehydrogenase (acetoacetyl-CoA), EC 1.1.1.35
   Acetoacetyl-CoA + H+ + NADH <-> (S)-3-hydroxybutanoyl-CoA(4-) + NAD+  (cytosol)
   Genes: (unknown gene and (EC2865200_RS12655 or EC2865200_RS05210)) or (EC2865200_RS05210 or EC2865200_RS12655)

84. 3-hydroxyacyl-CoA dehydrogenase (3-oxohexanoyl-CoA), EC 1.1.1.35
   3-Oxohexanoyl-CoA + H+ + NADH <-> (S)-3-Hydroxyhexanoyl-CoA + NAD+  (cytosol)
   Genes: (unknown gene and (EC2865200_RS05210 or EC2865200_RS12655)) or (EC2865200_RS05210 or EC2865200_RS12655)

85. 3-hydroxyacyl-CoA dehydrogenase (3-oxooctanoyl-CoA), EC 1.1.1.35
   3-Oxooctanoyl-CoA + H+ + NADH <-> (S)-3-Hydroxyoctanoyl-CoA + NAD+  (cytosol)
   Genes: ((EC2865200_RS05210 or EC2865200_RS12655) and unknown gene) or (EC2865200_RS12655 or EC2865200_RS05210)

86. 3-hydroxyacyl-CoA dehydratase (3-hydroxyoctanoyl-CoA), EC 4.2.1.17
   (S)-3-Hydroxyoctanoyl-CoA <-> H2O + trans-Oct-2-enoyl-CoA  (cytosol)
   Genes: EC2865200_RS12655 or EC2865200_RS05210

87. 3-hydroxyacyl-CoA dehydrogenase (3-oxodecanoyl-CoA), EC 1.1.1.35
   3-Oxodecanoyl-CoA + H+ + NADH <-> (S)-3-Hydroxydecanoyl-CoA + NAD+  (cytosol)
   Genes: (unknown gene and (EC2865200_RS12655 or EC2865200_RS05210)) or (EC2865200_RS12655 or EC2865200_RS05210)

88. 3-hydroxyacyl-CoA dehydratase (3-hydroxydecanoyl-CoA), EC 4.2.1.17
   (S)-3-Hydroxydecanoyl-CoA <-> trans-Dec-2-enoyl-CoA + H2O  (cytosol)
   Genes: EC2865200_RS05210 or EC2865200_RS12655

89. 3-hydroxyacyl-CoA dehydrogenase (3-oxododecanoyl-CoA), EC 1.1.1.35
   3-Oxododecanoyl-CoA + H+ + NADH <-> (S)-3-Hydroxydodecanoyl-CoA + NAD+  (cytosol)
   Genes: (unknown gene and (EC2865200_RS05210 or EC2865200_RS12655)) or (EC2865200_RS05210 or EC2865200_RS12655)

90. 3-hydroxyacyl-CoA dehydratase (3-hydroxydodecanoyl-CoA), EC 4.2.1.17
   (S)-3-Hydroxydodecanoyl-CoA <-> trans-Dodec-2-enoyl-CoA + H2O  (cytosol)
   Genes: EC2865200_RS12655 or EC2865200_RS05210

91. 3-hydroxyacyl-CoA dehydrogenase (3-oxotetradecanoyl-CoA), EC 1.1.1.35
   3-Oxotetradecanoyl-CoA + H+ + NADH <-> (S)-3-Hydroxytetradecanoyl-CoA + NAD+  (cytosol)
   Genes: (unknown gene and (EC2865200_RS05210 or EC2865200_RS12655)) or (EC2865200_RS12655 or EC2865200_RS05210)

92. 3-hydroxyacyl-CoA dehydratase (3-hydroxytetradecanoyl-CoA), EC 4.2.1.17
   (S)-3-Hydroxytetradecanoyl-CoA <-> H2O + trans-Tetradec-2-enoyl-CoA  (cytosol)
   Genes: EC2865200_RS12655 or EC2865200_RS05210

93. 3-hydroxyacyl-CoA dehydrogenase (3-oxohexadecanoyl-CoA), EC 1.1.1.35
   3-oxopalmitoyl-CoA(4-) + H+ + NADH <-> (S)-3-Hydroxyhexadecanoyl-CoA + NAD+  (cytosol)
   Genes: (unknown gene and (EC2865200_RS12655 or EC2865200_RS05210)) or (EC2865200_RS05210 or EC2865200_RS12655)

94. 3-hydroxyacyl-CoA dehydratase (3-hydroxyhexadecanoyl-CoA), EC 4.2.1.17
   (S)-3-Hydroxyhexadecanoyl-CoA <-> H2O + trans-Hexadec-2-enoyl-CoA  (cytosol)
   Genes: EC2865200_RS12655 or EC2865200_RS05210

95. 3-hydroxyadipyl-CoA dehydrogenase (NADH), EC 1.1.1.35
   (3S)-3-Hydroxyadipyl-CoA + NAD+ -> H+ + NADH + 3-Oxoadipyl-CoA  (cytosol)
   Genes: ((EC2865200_RS05210 or EC2865200_RS12655) and unknown gene) or (EC2865200_RS12655 or EC2865200_RS05210)

96. beta-ketoacyl-ACP synthase, EC 2.3.1.41
   Acetyl-ACP + H+ + Malonyl-[acyl-carrier protein] -> acyl carrier protein + Acetoacetyl-ACP + CO2  (cytosol)
   Genes: (EC2865200_RS18550 and EC2865200_RS18570) or EC2865200_RS12735

97. 3-oxoacyl-[acyl-carrier-protein] reductase (n-C4:0), EC 1.1.1.100
   Acetoacetyl-ACP + H+ + NADPH <-> (3R)-3-Hydroxyacyl-[acyl-carrier protein] + NADP+  (cytosol)
   Genes: EC2865200_RS03445 or EC2865200_RS18560

98. 3-hydroxyacyl-[acyl-carrier-protein] dehydratase (n-C4:0), EC 4.2.1.59
   (3R)-3-Hydroxyacyl-[acyl-carrier protein] -> But-2-enoyl-[acyl-carrier protein] + H2O  (cytosol)

99. enoyl-[acyl-carrier-protein] reductase (NADH) (n-C4:0), EC 1.3.1.9
   But-2-enoyl-[acyl-carrier protein] + H+ + NADH -> Butyryl-ACP (n-C4:0ACP) + NAD+  (cytosol)
   Genes: EC2865200_RS17580

100. 3-oxoacyl-[acyl-carrier-protein] synthase (n-C6:0), EC 2.3.1.41
   Butyryl-ACP (n-C4:0ACP) + H+ + Malonyl-[acyl-carrier protein] -> 3-Oxohexanoyl-[acyl-carrier protein] + acyl carrier protein + CO2  (cytosol)
   Genes: (EC2865200_RS18570 and EC2865200_RS18550) or EC2865200_RS12735

101. 3-oxoacyl-[acyl-carrier-protein] reductase (n-C6:0), EC 1.1.1.100
   3-Oxohexanoyl-[acyl-carrier protein] + H+ + NADPH <-> (R)-3-Hydroxyhexanoyl-[acyl-carrier protein] + NADP+  (cytosol)
   Genes: EC2865200_RS18560 or EC2865200_RS03445

102. 3-hydroxyacyl-[acyl-carrier-protein] dehydratase (n-C6:0), EC 4.2.1.59
   (R)-3-Hydroxyhexanoyl-[acyl-carrier protein] -> H2O + trans-Hex-2-enoyl-[acyl-carrier protein]  (cytosol)

103. enoyl-[acyl-carrier-protein] reductase (NADH) (n-C6:0), EC 1.3.1.9
   H+ + NADH + trans-Hex-2-enoyl-[acyl-carrier protein] -> Hexanoyl-ACP (n-C6:0ACP) + NAD+  (cytosol)
   Genes: EC2865200_RS17580

104. 3-oxoacyl-[acyl-carrier-protein] synthase (n-C8:0), EC 2.3.1.41
   H+ + Hexanoyl-ACP (n-C6:0ACP) + Malonyl-[acyl-carrier protein] -> 3-Oxooctanoyl-[acyl-carrier protein] + acyl carrier protein + CO2  (cytosol)
   Genes: (EC2865200_RS18550 and EC2865200_RS18570) or EC2865200_RS12735

105. 3-oxoacyl-[acyl-carrier-protein] reductase (n-C8:0), EC 1.1.1.100
   3-Oxooctanoyl-[acyl-carrier protein] + H+ + NADPH <-> (R)-3-Hydroxyoctanoyl-[acyl-carrier protein] + NADP+  (cytosol)
   Genes: EC2865200_RS03445 or EC2865200_RS18560

106. 3-hydroxyacyl-[acyl-carrier-protein] dehydratase (n-C8:0), EC 4.2.1.59
   (R)-3-Hydroxyoctanoyl-[acyl-carrier protein] -> H2O + trans-Oct-2-enoyl-[acyl-carrier protein]  (cytosol)

107. enoyl-[acyl-carrier-protein] reductase (NADH) (n-C8:0), EC 1.3.1.9
   H+ + NADH + trans-Oct-2-enoyl-[acyl-carrier protein] -> NAD+ + Octanoyl-ACP (n-C8:0ACP)  (cytosol)
   Genes: EC2865200_RS17580

108. 3-oxoacyl-[acyl-carrier-protein] synthase (n-C10:0), EC 2.3.1.41
   H+ + Malonyl-[acyl-carrier protein] + Octanoyl-ACP (n-C8:0ACP) -> 3-Oxodecanoyl-[acyl-carrier protein] + acyl carrier protein + CO2  (cytosol)
   Genes: (EC2865200_RS18550 and EC2865200_RS18570) or EC2865200_RS12735

109. 3-oxoacyl-[acyl-carrier-protein] reductase (n-C10:0), EC 1.1.1.100
   3-Oxodecanoyl-[acyl-carrier protein] + H+ + NADPH <-> (R)-3-Hydroxydecanoyl-[acyl-carrier protein] + NADP+  (cytosol)
   Genes: EC2865200_RS03445 or EC2865200_RS18560

110. 3-hydroxyacyl-[acyl-carrier-protein] dehydratase (n-C10:0), EC 4.2.1.59
   (R)-3-Hydroxydecanoyl-[acyl-carrier protein] -> H2O + trans-Dec-2-enoyl-[acyl-carrier protein]  (cytosol)

111. enoyl-[acyl-carrier-protein] reductase (NADH) (n-C10:0), EC 1.3.1.9
   H+ + NADH + trans-Dec-2-enoyl-[acyl-carrier protein] -> Decanoyl-ACP (n-C10:0ACP) + NAD+  (cytosol)
   Genes: EC2865200_RS17580

112. 3-oxoacyl-[acyl-carrier-protein] synthase (n-C12:0), EC 2.3.1.41
   Decanoyl-ACP (n-C10:0ACP) + H+ + Malonyl-[acyl-carrier protein] -> 3-Oxododecanoyl-[acyl-carrier protein] + acyl carrier protein + CO2  (cytosol)
   Genes: (EC2865200_RS18550 and EC2865200_RS18570) or EC2865200_RS12735

113. 3-oxoacyl-[acyl-carrier-protein] reductase (n-C12:0), EC 1.1.1.100
   3-Oxododecanoyl-[acyl-carrier protein] + H+ + NADPH <-> (R)-3-Hydroxydodecanoyl-[acyl-carrier protein] + NADP+  (cytosol)
   Genes: EC2865200_RS03445 or EC2865200_RS18560

114. 3-hydroxyacyl-[acyl-carrier-protein] dehydratase (n-C12:0), EC 4.2.1.59
   (R)-3-Hydroxydodecanoyl-[acyl-carrier protein] -> H2O + trans-Dodec-2-enoyl-[acyl-carrier protein]  (cytosol)

115. enoyl-[acyl-carrier-protein] reductase (NADH) (n-C12:0), EC 1.3.1.9
   H+ + NADH + trans-Dodec-2-enoyl-[acyl-carrier protein] -> Dodecanoyl-ACP (n-C12:0ACP) + NAD+  (cytosol)
   Genes: EC2865200_RS17580

116. 3-oxoacyl-[acyl-carrier-protein] synthase (n-C14:0), EC 2.3.1.41
   Dodecanoyl-ACP (n-C12:0ACP) + H+ + Malonyl-[acyl-carrier protein] -> 3-Oxotetradecanoyl-[acyl-carrier protein] + acyl carrier protein + CO2  (cytosol)
   Genes: (EC2865200_RS18570 and EC2865200_RS18550) or EC2865200_RS12735

117. 3-oxoacyl-[acyl-carrier-protein] reductase (n-C14:0), EC 1.1.1.100
   3-Oxotetradecanoyl-[acyl-carrier protein] + H+ + NADPH <-> (R)-3-Hydroxytetradecanoyl-[acyl-carrier protein] + NADP+  (cytosol)
   Genes: EC2865200_RS18560 or EC2865200_RS03445

118. 3-hydroxyacyl-[acyl-carrier-protein] dehydratase (n-C14:0), EC 4.2.1.59
   (R)-3-Hydroxytetradecanoyl-[acyl-carrier protein] -> H2O + trans-Tetradec-2-enoyl-[acyl-carrier protein]  (cytosol)

119. enoyl-[acyl-carrier-protein] reductase (NADH) (n-C14:0), EC 1.3.1.9
   H+ + NADH + trans-Tetradec-2-enoyl-[acyl-carrier protein] -> Myristoyl-ACP (n-C14:0ACP) + NAD+  (cytosol)
   Genes: EC2865200_RS17580

120. 3-oxoacyl-[acyl-carrier-protein] synthase (n-C16:0), EC 2.3.1.41
   H+ + Malonyl-[acyl-carrier protein] + Myristoyl-ACP (n-C14:0ACP) -> 3-Oxohexadecanoyl-[acyl-carrier protein] + acyl carrier protein + CO2  (cytosol)
   Genes: (EC2865200_RS18570 and EC2865200_RS18550) or EC2865200_RS12735

121. 3-oxoacyl-[acyl-carrier-protein] reductase (n-C16:0), EC 1.1.1.100
   3-Oxohexadecanoyl-[acyl-carrier protein] + H+ + NADPH <-> R-3-hydroxypalmitoyl-[acyl-carrier protein] + NADP+  (cytosol)
   Genes: EC2865200_RS03445 or EC2865200_RS18560

122. 3-hydroxyacyl-[acyl-carrier-protein] dehydratase (n-C16:0), EC 4.2.1.59
   R-3-hydroxypalmitoyl-[acyl-carrier protein] -> H2O + trans-Hexadec-2-enoyl-[acyl-carrier protein]  (cytosol)

123. enoyl-[acyl-carrier-protein] reductase (NADH) (n-C16:0), EC 1.3.1.9
   H+ + NADH + trans-Hexadec-2-enoyl-[acyl-carrier protein] -> NAD+ + Palmitoyl-ACP (n-C16:0ACP)  (cytosol)
   Genes: EC2865200_RS17580

124. 3-oxoacyl-[acyl-carrier-protein] synthase (n-C18:0), EC 2.3.1.41
   H+ + Malonyl-[acyl-carrier protein] + Palmitoyl-ACP (n-C16:0ACP) -> 3-Oxooctadecanoyl-[acyl-carrier protein] + acyl carrier protein + CO2  (cytosol)
   Genes: EC2865200_RS18570 and EC2865200_RS18550

125. 3-oxoacyl-[acyl-carrier-protein] reductase (n-C18:0), EC 1.1.1.100
   3-Oxooctadecanoyl-[acyl-carrier protein] + H+ + NADPH <-> (R)-3-Hydroxyoctadecanoyl-[acyl-carrier protein] + NADP+  (cytosol)
   Genes: EC2865200_RS03445 or EC2865200_RS18560

126. 3-hydroxyacyl-[acyl-carrier-protein] dehydratase (n-C18:0), EC 4.2.1.59
   (R)-3-Hydroxyoctadecanoyl-[acyl-carrier protein] -> H2O + trans-octadec-2-enoyl-[acyl-carrier protein]  (cytosol)

127. enoyl-[acyl-carrier-protein] reductase (NADH) (n-C18:0), EC 1.3.1.9
   H+ + NADH + trans-octadec-2-enoyl-[acyl-carrier protein] -> NAD+ + Octadecanoyl-ACP (n-C18:0ACP)  (cytosol)
   Genes: EC2865200_RS17580

128. Palmitoyl Coenzyme A Hydrolase
   docosanoylcoa + H2O <-> CoA + Behenic acid + H+  (cytosol)
   Genes: EC2865200_RS22565 or EC2865200_RS13510

129. Palmitoyl Coenzyme A Hydrolase, EC 3.1.2.2
   H2O + tetracosanoyl-CoA (n-C24:0CoA) <-> CoA + H+ + lignocerate  (cytosol)
   Genes: EC2865200_RS22565 or EC2865200_RS13510

130. RE3237
   H2O + nervonyl coenzyme A <-> CoA + H+ + nervonate  (cytosol)
   Genes: EC2865200_RS22565 or EC2865200_RS13510

131. RE3238
   11-cis-eicosenoyl-CoA + H2O <-> Eicosenoic acid + CoA + H+  (cytosol)
   Genes: EC2865200_RS22565 or EC2865200_RS13510

132. RE3239
   cis-13-docosenoyl-CoA + H2O <-> CoA + docosenoic acid (C22:1) + H+  (cytosol)
   Genes: EC2865200_RS22565 or EC2865200_RS13510

Genes: EC2865200_RS03445, EC2865200_RS18560, EC2865200_RS18550, EC2865200_RS18570, EC2865200_RS12735, EC2865200_RS17580, EC2865200_RS12655, EC2865200_RS05210, EC2865200_RS03455, EC2865200_RS09445, WP_001295492.1, EC2865200_RS15285, EC2865200_RS22565, EC2865200_RS13510

Subsystem: Fatty acid synthesis